GCF_020709535.1 (pascalaldo/bigg_models_data), a genome-scale metabolic model of an organism or community that the file does not name: subsystems with one or two reactions
The model file names no subsystems; reactions are grouped by the subsystem or pathway that their identifiers have in BiGG, VMH, KEGG or MetaCyc, so a group may be only a fragment of its pathway.

1. 1,3-propanediol dehydrogenase
   H+ + L-Lactaldehyde + NADPH ⇌ 1,3-Propanediol + NADP+  (cytosol)
   Genes: CLOINNGCF_020709535_20440
Subsystem: Alternate Carbon

1. 2 4 dienoyl CoA reductase
   2 trans 4 cis decadienoyl CoA + H+ + NADPH → Trans-Dec-2-enoyl-CoA + NADP+  (cytosol)
   Genes: CLOINNGCF_020709535_14025
Subsystem: Fatty Acid Metabolism

1. 2-dehydropantoate formaldehyde-lyase (3-methyl-2-oxobutanoate-forming), EC 2.1.2.11, 4.1.2.12
   2-Dehydropantoate ⇌ 3-Methyl-2-oxobutanoate + Formaldehyde  (cytosol)
Subsystem: Pantothenate and CoA biosynthesis

1. 3-oxoadipyl-CoA thiolase, EC 2.3.1.16, 2.3.1.174
   CoA + 3-Oxoadipyl-CoA → Acetyl-CoA + Succinyl-CoA  (cytosol)
   Genes: CLOINNGCF_020709535_19930 or CLOINNGCF_020709535_19935
2. 4 carboxymuconolactone decarboxylase, EC 4.1.1.44
   4-Carboxymuconolactone + H+ → 5-Oxo-4,5-dihydrofuran-2-acetate + CO2  (cytosol)
   Genes: CLOINNGCF_020709535_07660
Subsystem: Benzoate degradation

1. Aldehyde dehydrogenase  4 hydroxyphenylacetaldehyde  NAD, EC 1.2.1.53
   4-Hydroxyphenylacetaldehyde + H2O + NAD+ ⇌ 4-Hydroxyphenylacetate + 2 H+ + NADH  (cytosol)
   Genes: CLOINNGCF_020709535_05515
Subsystem: Aromatic Acid Breakdown

1. Salicin 6-phosphate glucohydrolase
   H2O + Salicin 6-phosphate ⇌ 2-(Hydroxymethyl)phenol + Beta D glucose 6 phosphate  (cytosol)
   Genes: CLOINNGCF_020709535_08735
2. Glyceraldehyde-3-phosphate dehydrogenase
   Glyceraldehyde 3-phosphate + NAD+ + Phosphate → 3-Phospho-D-glyceroyl phosphate + NADH + H+  (cytosol)
   Genes: CLOINNGCF_020709535_03065
Subsystem: Energy Production and Conversion

1. Acetoin dehydrogenase
   R Acetoin + CoA + NAD+ → Acetaldehyde + Acetyl-CoA + H+ + NADH  (cytosol)
   Genes: CLOINNGCF_020709535_01495 or CLOINNGCF_020709535_04520
Subsystem: Alternate Carbon, Butanediol Metabolism

1. 2 aminoethylphosphonate pyruvate transaminase, EC 2.6.1.37
   2-Aminoethylphosphonate + Pyruvate → Phosphonoacetaldehyde + L-Alanine + H+  (cytosol)
   Genes: CLOINNGCF_020709535_19265
2. Phosphonoacetaldehyde hydrolase, EC 3.11.1.1
   Phosphonoacetaldehyde + H2O → Acetaldehyde + Phosphate  (cytosol)
   Genes: CLOINNGCF_020709535_19265
Subsystem: aminophosphonate metabolism

1. 4 amino 5 hydroxymethyl 2 methylpyrimidine synthetase
   5-amino-1-(5-phospho-D-ribosyl)imidazole + H2O → 4-Amino-5-hydroxymethyl-2-methylpyrimidine + Glycolaldehyde + 0.5 O2 + Phosphate  (cytosol)
   Genes: CLOINNGCF_020709535_06860
2. Heme B synthesis reaction, EC 4.99.1.1
   Fe2+ + Protoporphyrin → 2 H+ + Protoheme  (cytosol)
Subsystem: Coenzymes and prosthetic groups

1. Phosphoribosylaminoimidazole carboxylase  ATP dependent
   5-amino-1-(5-phospho-D-ribosyl)imidazole + ATP + CO2 + H2O → 5-amino-1-(5-phospho-D-ribosyl)imidazole-4-carboxylate + ADP + 2 H+ + Phosphate  (cytosol)
   Genes: CLOINNGCF_020709535_04275
Subsystem: Purine metabolism (De novo)

1. Phosphoribosylaminoimidazole carboxylase, EC 4.1.1.21
   5-amino-1-(5-phospho-D-ribosyl)imidazole + CO2 ⇌ 5-amino-1-(5-phospho-D-ribosyl)imidazole-4-carboxylate + H+  (cytosol)
   Genes: CLOINNGCF_020709535_04275
Subsystem: IMP Biosynthesis

1. SAMU3
   S-Adenosyl-L-methionine + 7 H+ + Uroporphyrinogen III → S-Adenosyl-L-homocysteine + Precorrin-1  (cytosol)
   Genes: CLOINNGCF_020709535_11340
2. ALMPC
   S-Adenosyl-L-methionine + Precorrin-1 → S-Adenosyl-L-homocysteine + Dihydrosirohydrochlorin + 8 H+  (cytosol)
   Genes: CLOINNGCF_020709535_11340
Subsystem: Vitamin B12 and protoheme metabolism

1. Nalpha-(beta-alanyl)-L-histidine hydrolase IR
   L-Carnosine + H2O → Beta-Alanine + L-Histidine  (cytosol)
   Genes: CLOINNGCF_020709535_10095
2. B alanine pyruvate aminotransferase, EC 2.6.1.18
   Beta-Alanine + Pyruvate ⇌ L-Alanine + Malonate semialdehyde  (cytosol)
Subsystem: beta-Alanine metabolism

1. ATP:pantetheine-4'-phosphate adenylyltransferase, EC 2.7.7.3
   ATP + H+ + Pantetheine 4'-phosphate → Dephospho-CoA + Diphosphate  (cytosol)
   Genes: CLOINNGCF_020709535_11235
Subsystem: Cofactor and Prosthetic Group Biosynthesis, Pantothenate and CoA Biosynthesis

1. Benzoate CoA ligase, EC 6.2.1.25
   ATP + Benzoate + CoA + 4 H+ → AMP + Benzoyl-CoA + Diphosphate  (cytosol)
2. Benzoylsuccinyl-CoA thiolase
   CoA + 4 H+ + O-Succinylbenzoyl-CoA ⇌ Benzoyl-CoA + Succinyl-CoA  (cytosol)
Subsystem: Aromatic Compound degradation

1. BUTCT2
   Acetoacetate + Butanoyl-CoA → Acetoacetyl-CoA + Butyrate (n-C4:0)  (cytosol)
Subsystem: Lysine degradation

1. Catalase, EC 1.11.1.21, 1.11.1.6
   2 Hydrogen peroxide → 2 H2O + O2  (cytosol)
   Genes: CLOINNGCF_020709535_17410
2. Superoxide dismutase, EC 1.15.1.1
   2 H+ + 2 Superoxide anion → Hydrogen peroxide + O2  (cytosol)
   Genes: CLOINNGCF_020709535_04860
Subsystem: ROS Detoxification

1. CHOLINE-SULFATASE-RXN, EC 3.1.6.6
   Choline sulfate + H2O → Choline + H+ + Sulfate  (cytosol)
   Genes: CLOINNGCF_020709535_02615
Subsystem: Alternate Carbon and Nitrogen source, Amines and Polyamines Metabolism

1. Carboxymycobactin Fe loading reaction  spontaneous
   Carboxymycobactin T (R=8 carbon, final carbon is carboxyl group) + Iron (Fe3+) → Iron(III) chelated carboxymycobactin T (R=8 carbon, final carbon is carboxyl group)  (extracellular space)
   Genes: none (spontaneous)
2. Ferripyoverdine complex formation  P putida KT2440 specific
   Iron (Fe3+) + Pyoverdine P putida specific ⇌ Ferrypyoverdine P putida KT2440 specific  (extracellular space)
   Genes: none (spontaneous)
Subsystem: Iron uptake and metabolism

1. Dihydroneopterin aldolase
   Dihydroneopterin → 2 Amino 4 hydroxy 6 hydroxymethyl 7 8 dihydropteridine + Glycolaldehyde  (cytosol)
2. Dihydropteroate synthase
   2 Amino 4 hydroxy 6 hydroxymethyl 7 8 dihydropteridine + 4-Aminobenzoate → Dihydropteroate + H2O  (cytosol)
Subsystem: Folate biosynthesis

1. Menaquinone:FAD oxidoreductase
   FADH2 + Menaquinone 8 → FAD + Menaquinol 8  (cytosol)
   Genes: CLOINNGCF_020709535_19915
Subsystem: Energy Metabolism

1. Formaldehyde extrusion  pp
   Formaldehyde [cytosol] + H+ [periplasm] → Formaldehyde [periplasm] + H+ [cytosol]
   Genes: CLOINNGCF_020709535_20110
Subsystem: Transport, solvent extrusion

1. FMN dependent monooxygenase  sulfoacetate
   Flavin mononucleotide reduced C17H21N4O9P + O2 + Sulfoacetate → FMN C17H19N4O9P + Glyoxylate + H2O + H+ + Sulfite  (cytosol)
Subsystem: Phosphate and sulfur

1. FMN reductase  NADPH dependent
   FMN C17H19N4O9P + H+ + NADPH → Flavin mononucleotide reduced C17H21N4O9P + NADP+  (cytosol)
   Genes: CLOINNGCF_020709535_04080
Subsystem: Membrane bioenergetics

1. FNRR3
   Oxidized ferredoxin + Hydrogen → Reduced ferredoxin + 2 H+  (cytosol)
   Genes: CLOINNGCF_020709535_05510 or CLOINNGCF_020709535_09165
2. NADH dehydrogenase (ubiquinone-8 & 3.5 protons), EC 1.6.5.3
   4.5 H+ [cytosol] + NADH [cytosol] + Ubiquinone-8 [cytosol] → 3.5 H+ [extracellular space] + NAD+ [cytosol] + Ubiquinol-8 [cytosol]
   Genes: CLOINNGCF_020709535_12065
Subsystem: Oxidoreduction of electron transfer metabolites

1. Farnesyltranstransferase, EC 2.5.1.29
   Farnesyl diphosphate + Isopentenyl diphosphate → Geranylgeranyl diphosphate + Diphosphate  (cytosol)
   Genes: CLOINNGCF_020709535_16140
Subsystem: Cholesterol metabolism

1. D Galactosamine transport via PEPPyr  periplasm
   D Galactosamine C6H13NO5 [periplasm] + Phosphoenolpyruvate [cytosol] → D Galactosamine 6 phosphate C6H14NO8P [cytosol] + Pyruvate [cytosol]
   Genes: CLOINNGCF_020709535_03130 and CLOINNGCF_020709535_07400 and CLOINNGCF_020709535_07405
2. N Acetyl D Galactosamine 6 phosphate isomerase, EC 5.3.1.-
   D Galactosamine 6 phosphate C6H14NO8P + H2O → Ammonium + D-Tagatose 6-phosphate  (cytosol)
   Genes: CLOINNGCF_020709535_07410
Subsystem: Alternate Carbon source

1. 4-aminobutyrate/glutamate antiport
   4-Aminobutanoate [cytosol] + L-Glutamate [extracellular space] ⇌ 4-Aminobutanoate [extracellular space] + L-Glutamate [cytosol]
   Genes: CLOINNGCF_020709535_09945
Subsystem: Putative Transporters

1. Glycerate kinase, EC 2.7.1.31
   ATP + (R)-Glycerate → 3-Phospho-D-glycerate + ADP + H+  (cytosol)
   Genes: CLOINNGCF_020709535_01670 or CLOINNGCF_020709535_07795
2. Glycolate dehydrogenase (NAD), EC 1.1.1.26, 1.1.1.29, 1.1.1.79
   Glyoxylate + H+ + NADH → Glycolate + NAD+  (cytosol)
   Genes: CLOINNGCF_020709535_07525
Subsystem: Glyoxylate Metabolism

1. Glutathione hydralase (periplasmic), EC 3.4.19.13
   Reduced glutathione + H2O → Cys Gly + L-Glutamate  (cytosol)
   Genes: CLOINNGCF_020709535_21185
Subsystem: Glutathione metabolism

1. 3-hydroxyadipyl-CoA dehydrogenase
   (3S)-3-Hydroxyadipyl-CoA → Hydrogen + 3-Oxoadipyl-CoA  (cytosol)
Subsystem: Phenylacetyl-CoA pathway

1. Hydroxylamine reductase, EC 1.7.1.10, 1.7.99.1
   2 H+ + Hydroxylamine + NADH ⇌ H2O + NAD+ + Ammonium  (cytosol)
   Genes: CLOINNGCF_020709535_01080
2. NAR_syn_2
   Reduced ferredoxin + 2 H+ + Nitrate → Oxidized ferredoxin + H2O + Nitrite  (cytosol)
Subsystem: Nitrite metabolism

1. (3R)-3-Hydroxybutanoyl-CoA hydro-lyase, EC 4.2.1.55
   (R)-3-Hydroxybutyryl-CoA ⇌ Crotonoyl-CoA + H2O  (cytosol)
   Genes: CLOINNGCF_020709535_19905
2. Serine-glyoxilate aminotransferase, EC 2.6.1.45
   Glyoxylate + L-Serine ⇌ Glycine + Hydroxypyruvate  (cytosol)
   Genes: CLOINNGCF_020709535_05355
Subsystem: Glyoxylate and dicarboxylate metabolism

1. Isocitrate dehydrogenase (NAD), EC 1.1.1.286, 1.1.1.41
   Isocitrate + NAD+ ⇌ 2-Oxoglutarate + CO2 + NADH  (cytosol)
   Genes: CLOINNGCF_020709535_08225
Subsystem: Citrate cycle (TCA cycle)

1. IPDPUDCT
   Geranylgeranyl diphosphate + 7 Isopentenyl diphosphate + H+ → 7 Diphosphate + Undecaprenyl diphosphate  (cytosol)
Subsystem: Polyprenyl Metabolism

1. Ketol-acid reductoisomerase
   (S)-2-Aceto-2-hydroxybutanoate → (R)-3-Hydroxy-3-methyl-2-oxopentanoate  (cytosol)
   Genes: CLOINNGCF_020709535_10705
2. Ketol-acid reductoisomerase, (R)-2,3-Dihydroxy-3-methylpentanoate forming
   (R)-3-Hydroxy-3-methyl-2-oxopentanoate + H+ + NADPH → (R)-2,3-Dihydroxy-3-methylpentanoate + NADP+  (cytosol)
   Genes: CLOINNGCF_020709535_10705
Subsystem: Amino acid metabolism: Valine, Leucine and Isoleucine biosynthesis

1. B-ketoacyl synthetase (n-C18:1)
   Acetyl-CoA + 22 H+ + 8 Malonyl CoA + 15 NADPH → 8 CO2 + 9 CoA + 7 H2O + 15 NADP+ + Octadecenoate (n-C18:1)  (cytosol)
   Genes: (CLOINNGCF_020709535_13425 and CLOINNGCF_020709535_13430 and CLOINNGCF_020709535_13435) or (CLOINNGCF_020709535_13425 and CLOINNGCF_020709535_13430 and CLOINNGCF_020709535_13435 and CLOINNGCF_020709535_13440)
Subsystem: Fatty acid synthesis

1. MECDPDH4E
   2-C-methyl-D-erythritol 2,4-cyclodiphosphate + Reduced ferredoxin + H+ ⇌ Oxidized ferredoxin + 1-hydroxy-2-methyl-2-(E)-butenyl 4-diphosphate + H2O  (cytosol)
   Genes: CLOINNGCF_020709535_15910
Subsystem: Terpenoid backbone biosynthesis

1. Methylglyoxal synthase, EC 4.2.3.3
   Dihydroxyacetone phosphate → Methylglyoxal + Phosphate  (cytosol)
   Genes: none (spontaneous)
Subsystem: Methylglyoxal Metabolism

1. Myo Inositol 1 phosphate synthase, EC 5.5.1.4
   D-Glucose 6-phosphate → 1D-myo-Inositol 1-phosphate  (cytosol)
Subsystem: Inositol phosphate metabolism

1. Mannitol dehydrogenase (fructose), EC 1.1.1.11, 1.1.1.67
   D-Mannitol + NAD+ → D-Fructose + H+ + NADH  (cytosol)
   Genes: CLOINNGCF_020709535_08720
2. Mannitol dehydrogenase, EC 1.1.1.255
   D-Mannitol + NAD+ ⇌ H+ + D-Mannose + NADH  (cytosol)
   Genes: CLOINNGCF_020709535_08720
Subsystem: Mannitol Metabolism

1. Metanesulfonate reductase  NADPH2, EC 1.8.2.2
   Methanethiol + 3 H2O + 3 NADP+ ⇌ 4 H+ + Methanesulfonate + 3 NADPH  (cytosol)
Subsystem: Sulfur metabolism

1. 5, 10 methylenetetrahydrofolate reductase NADPH, EC 1.5.1.20
   2 H+ + 5,10-Methylenetetrahydrofolate + NADPH → 5-Methyltetrahydrofolate + NADP+  (cytosol)
   Genes: CLOINNGCF_020709535_05880
Subsystem: Cofactor biosynthesis: Folate biosynthesis

1. Ammomnium proton dissociation
   H+ + Ammonia ⇌ Ammonium  (cytosol)
   Genes: none (spontaneous)
Subsystem: Other

1. Nucleoside-triphosphatase (ATP), EC 3.6.1.15, 3.6.1.3, 3.6.1.5, 3.6.1.8, 3.6.3.1, 3.6.3.10, 3.6.3.11, 3.6.3.12, 3.6.3.14, 3.6.3.15, 3.6.3.16, 3.6.3.17, 3.6.3.18, 3.6.3.19, 3.6.3.2, 3.6.3.20, 3.6.3.21, 3.6.3.22, 3.6.3.23, 3.6.3.24, 3.6.3.25, 3.6.3.26, 3.6.3.27, 3.6.3.28, 3.6.3.29, 3.6.3.3, 3.6.3.30, 3.6.3.31, 3.6.3.32, 3.6.3.33, 3.6.3.34, 3.6.3.35, 3.6.3.36, 3.6.3.37, 3.6.3.38, 3.6.3.39, 3.6.3.4, 3.6.3.40, 3.6.3.41, 3.6.3.42, 3.6.3.43, 3.6.3.44, 3.6.3.46, 3.6.3.47, 3.6.3.48, 3.6.3.49, 3.6.3.5, 3.6.3.50, 3.6.3.51, 3.6.3.52, 3.6.3.53, 3.6.3.54, 3.6.3.6, 3.6.3.7, 3.6.3.8, 3.6.3.9, 3.6.4.1, 3.6.4.10, 3.6.4.11, 3.6.4.12, 3.6.4.13, 3.6.4.2, 3.6.4.3, 3.6.4.4, 3.6.4.5, 3.6.4.6, 3.6.4.7, 3.6.4.8, 3.6.4.9
   ATP + H2O → ADP + H+ + Phosphate  (cytosol)
   Genes: CLOINNGCF_020709535_13305
2. ATP maintenance requirement, EC 3.6.1.15, 3.6.1.3, 3.6.1.5
   ATP + H2O → ADP + H+ + Phosphate  (cytosol)
Subsystem: Biomass and maintenance functions

1. Nitrite Reductase (NADPH), EC 1.7.1.4
   5 H+ + 3 NADPH + Nitrite → 2 H2O + 3 NADP+ + Ammonium  (cytosol)
   Genes: CLOINNGCF_020709535_16000
2. Nitrite Reductase (Ubiquinole-8, periplasm)
   2 H+ [periplasm] + Nitrite [periplasm] + 3 Ubiquinol-8 [cytosol] → 2 H2O [periplasm] + Ammonium [periplasm] + 3 Ubiquinone-8 [cytosol]
Subsystem: Nitrogen metabolism

1. Pyruvate carboxylase, EC 6.4.1.1
   ATP + Bicarbonate + Pyruvate → ADP + H+ + Oxaloacetate + Phosphate  (cytosol)
   Genes: CLOINNGCF_020709535_12905 or CLOINNGCF_020709535_19845
Subsystem: TCA cycle

1. Phosphopantothenate-cysteine ligase, EC 6.3.2.5
   D-4'-Phosphopantothenate + CTP + L-Cysteine → N-((R)-4-Phosphopantothenoyl)-L-cysteine + CDP + H+ + Phosphate  (cytosol)
   Genes: CLOINNGCF_020709535_13345
Subsystem: Vitamins and Cofactor Biosynthesis

1. 4'-Phosphopantothenate:L-cysteine ligase, EC 6.3.2.5
   D-4'-Phosphopantothenate + ATP + L-Cysteine → N-((R)-4-Phosphopantothenoyl)-L-cysteine + AMP + H+ + Diphosphate  (cytosol)
   Genes: CLOINNGCF_020709535_13345
Subsystem: CoA Biosynthesis

1. Pseudouridylate synthase
   Alpha-D-Ribose 5-phosphate + Uracil → H2O + Pseudouridine 5 phosphate  (cytosol)
   Genes: CLOINNGCF_020709535_08085
Subsystem: Translation

1. Raffinose hydrolyzing enzyme, EC 3.2.1.26
   H2O + Raffinose → D-Fructose + Melibiose  (cytosol)
   Genes: CLOINNGCF_020709535_09110
Subsystem: Raffinose Metabolism

1. Serine-pyruvate aminotransferase, EC 2.6.1.51
   Pyruvate + L-Serine → L-Alanine + Hydroxypyruvate  (cytosol)
   Genes: CLOINNGCF_020709535_05355
Subsystem: Alanine, aspartate and glutamate metabolism

1. Thiaminase, EC 3.5.99.2
   H2O + Thiamin → 4-Amino-5-hydroxymethyl-2-methylpyrimidine + 4-Methyl-5-(2-hydroxyethyl)-thiazole + H+  (cytosol)
   Genes: CLOINNGCF_020709535_00560
Subsystem: Thiamine metabolism

1. Tryptophan transaminase, EC 2.6.1.27
   2-Oxoglutarate + L-Tryptophan ⇌ L-Glutamate + Indolepyruvate  (cytosol)
   Genes: CLOINNGCF_020709535_00890
Subsystem: Tryptophan metabolism

1. UDP-N-acetyl-D-glucosamine 2-epimerase (Hydrolysis), EC 3.2.1.183, 5.1.3.14, 5.1.3.7
   H2O + UDP-N-acetyl-D-glucosamine ⇌ N-Acetyl-D-mannosamine + H+ + UDP  (cytosol)
   Genes: CLOINNGCF_020709535_13205
2. UDP-N-acetylglucosamine 4-epimerase, EC 5.1.3.2, 5.1.3.7
   UDP-N-acetyl-D-glucosamine ⇌ UDP-N-acetyl-D-galactosamine  (cytosol)
   Genes: CLOINNGCF_020709535_13205
Subsystem: Aminosugar metabolism

1. UAGHD
   H+ + NADH + UDP-N-acetyl-3-O-(1-carboxyvinyl)-D-glucosamine → NAD+ + UDP-N-acetylmuramate  (cytosol)
   Genes: CLOINNGCF_020709535_20045
Subsystem: Amino sugar and nucleotide sugar metabolism

1. Cation Diffusion Facilitator (Cdf) Tcdb:2.A.4.2.3
   Zinc [extracellular space] → Zinc [cytosol]
   Genes: CLOINNGCF_020709535_01650 or CLOINNGCF_020709535_08330 or CLOINNGCF_020709535_10780
Subsystem: Channel-type facilitator